Phosphatidylethanolamine Biosynthesis PE(20:4(8Z,11Z,14Z,17Z)/20:2(11Z,14Z)) (SMP0166994, PW168663)

Organism: Rattus norvegicus
Category: Metabolite Pathway / Metabolic
Propagated by homology from SMP0015591

Reactions among these elements:
1. Ethanolamine + Adenosine triphosphate => O-Phosphoethanolamine + Adenosine diphosphate + Hydrogen Ion; catalysed by Choline/ethanolamine kinase (Chka)
2. CDP-ethanolamine + DG(20:4(8Z,11Z,14Z,17Z)/20:2(11Z,14Z)/0:0) => Cytidine monophosphate + PE(20:4(8Z,11Z,14Z,17Z)/20:2(11Z,14Z)); catalysed by Choline/ethanolaminephosphotransferase
3. PC(20:4(8Z,11Z,14Z,17Z)/20:2(11Z,14Z)) + L-Serine => Choline + PS(20:4(8Z,11Z,14Z,17Z)/20:2(11Z,14Z)); catalysed by Phosphatidylserine synthase
4. PS(20:4(8Z,11Z,14Z,17Z)/20:2(11Z,14Z)) => PE(20:4(8Z,11Z,14Z,17Z)/20:2(11Z,14Z)) + Carbon dioxide; catalysed by Phosphatidylserine decarboxylase

Proteins:
Choline/ethanolamine kinase; Choline-phosphate cytidylyltransferase B; PhosphatidylSerine SYnthase; Choline/EthanolaminePhosphoTransferase

Genes in the diagram:
Etnk2, Pcyt1b, Ptdss1, Pisd, Selenoi

Metabolites:
Adenosine diphosphate; Adenosine triphosphate; Carbon dioxide; CDP-ethanolamine; Choline; Cytidine monophosphate; Cytidine triphosphate; DG(20:4(8Z,11Z,14Z,17Z)/20:2(11Z,14Z)/0:0); Ethanolamine; Hydrogen Ion; L-Serine; O-Phosphoethanolamine; PC(20:4(8Z,11Z,14Z,17Z)/20:2(11Z,14Z)); PE(20:4(8Z,11Z,14Z,17Z)/20:2(11Z,14Z)); Phosphatidylcholine; PS(20:4(8Z,11Z,14Z,17Z)/20:2(11Z,14Z)); Pyrophosphate

Description:
Phosphatidylethanolamines (PE) are a class of phospholipids that incorporate a phosphoric acid headgroup into a diacylglycerol backbone. They are the second most abundant phospholipid in eukaryotic cell membranes, and contrary to phosphatidylcholine, it is concentrated with phosphatidylserine in the cell membrane's inner leaflet. In Homo sapiens, there exist two phosphatidylethanolamine biosynthesis pathways. In the visualization, all enzymes that are dark green in colour are membrane-localized. The first pathway synthesizes phosphatidylethanolamine from ethanolamine via the Kennedy pathway. First, the cytosol-localized enzyme choline/ethanolamine kinase catalyzes the conversion of choline into phosphocholine. Second, choline-phosphate cytidylyltransferase, localized to the endoplasmic reticulum membrane, catalyzes the conversion of phosphocholine to CDP-choline. Last, choline/ethanolaminephosphotransferase catalyzes phosphatidylcholine biosynthesis from CDP-choline. It requires either magnesium or manganese ions as cofactors. Phosphatidylethanolamine is also synthesized from phosphatidylserine at the mitochondrial inner membrane by phosphatidylserine decarboxylase. Phosphatidylserine, itself, is synthesized using a base-exchange reaction with phosphatidylcholine. This reaction is catalyzed by phosphatidylserine synthase which is located in the endoplasmic reticulum membrane.

References:
PMID 15057822, PMID 15632090, PMID 22673903